Alanine, aspartate and glutamate metabolism in Lacticaseibacillus rhamnosus
Subsystem of Lactobacillus rhamnosus strain ASCC 3018 (Tjmoutinho/Lactobacillus), a genome-scale metabolic model of Lacticaseibacillus rhamnosus. It holds 12 reactions and 13 genes.
The model file names no subsystems; reactions are grouped by the subsystem or pathway that their identifiers have in BiGG, VMH, KEGG or MetaCyc, so a group may be only a fragment of its pathway.

- H2O + NADP + 4-Oxobutanoate => NADPH + Succinate + 2 H+ in the cytosol. Succinate-semialdehyde:NADP+ oxidoreductase (EC 1.2.1.16, 1.2.1.79), encoded by 47715_._208_._peg_._2485.
- H2O + N-Acetyl-L-aspartate <=> Acetate + L-Aspartate in the cytosol. N-Acetyl-L-aspartate amidohydrolase (EC 3.5.1.15), encoded by 47715_._208_._peg_._2709.
- 2-Oxoglutarate + L-Aspartate <=> L-Glutamate + Oxaloacetate in the cytosol. L-Aspartate:2-oxoglutarate aminotransferase (EC 2.6.1.1), encoded by 47715_._208_._peg_._1635 or 47715_._208_._peg_._2092.
- ATP + NH3 + L-Glutamate => ADP + Phosphate + L-Glutamine + H+ in the cytosol. L-Glutamate:ammonia ligase (ADP-forming) (EC 6.3.1.2), encoded by 47715_._208_._peg_._646.
- NADP + 2 L-Glutamate <=> NADPH + 2-Oxoglutarate + L-Glutamine + H+ in the cytosol. L-Glutamate:NADP+ oxidoreductase (transaminating) (EC 1.4.1.13), encoded by 47715_._208_._peg_._182 and 47715_._208_._peg_._183.
- H2O + NADP + L-Glutamate <=> NADPH + NH3 + 2-Oxoglutarate + H+ in the cytosol. L-Glutamate:NADP+ oxidoreductase (deaminating) (EC 1.4.1.3, 1.4.1.4), encoded by 47715_._208_._peg_._380.
- ATP + L-Aspartate + Citrulline <=> PPi + AMP + 2 H+ + L-Argininosuccinate in the cytosol. L-Citrulline:L-aspartate ligase (AMP-forming) (EC 6.3.4.5), encoded by 47715_._208_._peg_._2766.
- L-Argininosuccinate <=> L-Arginine + Fumarate in the cytosol. 2-(Nomega-L-arginino)succinate arginine-lyase (fumarate-forming) (EC 4.3.2.1), encoded by 47715_._208_._peg_._2767.
- L-Aspartate <=> NH3 + Fumarate in the cytosol. L-Aspartate ammonia-lyase (EC 3.5.1.38, 4.3.1.1), encoded by 47715_._208_._peg_._2819.
- H2O + NAD + 4-Oxobutanoate => NADH + Succinate + 2 H+ in the cytosol. Succinate-semialdehyde:NAD+ oxidoreductase (EC 1.2.1.16, 1.2.1.24), encoded by 47715_._208_._peg_._2485.
- H2O + 2 ATP + CO2 + NH3 <=> 2 ADP + Phosphate + 3 H+ + Carbamoylphosphate in the cytosol. Carbon-dioxide:ammonia ligase (ADP-forming,carbamate-phosphorylating) (EC 6.3.4.16, 6.3.4.16-), encoded by 47715_._208_._peg_._200.
- H2O + L-Asparagine => NH3 + L-Aspartate in the cytosol. L-Asparagine amidohydrolase (EC 3.5.1.1, 3.5.1.38), encoded by 47715_._208_._peg_._1984.

Genes: 47715_._208_._peg_._2485, 47715_._208_._peg_._2767, 47715_._208_._peg_._2709, 47715_._208_._peg_._646, 47715_._208_._peg_._200, 47715_._208_._peg_._380, 47715_._208_._peg_._1635, 47715_._208_._peg_._2092, 47715_._208_._peg_._2766, 47715_._208_._peg_._182, 47715_._208_._peg_._183, 47715_._208_._peg_._1984, 47715_._208_._peg_._2819